Cardiolipin Biosynthesis CL(10:0/14:1(9Z)/24:0/24:0) (PW004746)

Organism: Saccharomyces cerevisiae S288C
Source: YMDB

Reactions of these enzymes among the pathway's metabolites:
1. PA(10:0/14:1(9Z)) + Hydrogen Ion + Cytidine triphosphate => Pyrophosphate + CDP-DG(10:0/14:1(9Z)); enzyme: Phosphatidate cytidylyltransferase (CDS1), Phosphatidate cytidylyltransferase, mitochondrial (TAM41)
2. CDP-DG(10:0/14:1(9Z)) + Glycerol 3-phosphate => PGP(16:0/16:0) + Hydrogen Ion + Cytidine monophosphate; enzyme: CDP-diacylglycerol--glycerol-3-phosphate 3-phosphatidyltransferase (PGS1)
3. PGP(16:0/16:0) + water => phosphate + PG(16:0/16:0); enzyme: Phosphatidylglycerophosphatase GEP4, mitochondrial (GEP4)
4. PG(16:0/16:0) + CDP-DG(24:0/24:0) => Cytidine monophosphate + Hydrogen Ion + CL(10:0/14:1(9Z)/24:0/24:0); enzyme: Cardiolipin synthase (CRD1)
5. CL(10:0/14:1(9Z)/24:0/24:0) => 1-MLCL(0:0/16:0/16:0/16:0); enzyme: Cld1p (N1P9W4)
6. 2-MLCL(16:0/16:0/16:0/0:0) => CL(10:0/14:1(9Z)/24:0/24:0); enzyme: Taz1p (N1NWI7)

Proteins:
Probable 1-acyl-sn-glycerol-3-phosphate acyltransferase (SLC1, YDL052C, P33333); Glycerol-3-phosphate O-acyltransferase 1 (GPT1, YBL011W, P32784); Glycerol-3-phosphate O-acyltransferase 2 (GPT2, YKR067W, P36148); Lysophospholipid acyltransferase (ALE1, YOR175C, Q08548); CDP-diacylglycerol--glycerol-3-phosphate 3-phosphatidyltransferase (PGS1, YCL004W, P25578); Phosphatidate cytidylyltransferase (CDS1, YBR029C, P38221); Cardiolipin synthase (CRD1, YDL142C, Q07560); Lipase 5 (TGL5, YOR081C, Q12043); Lipase 4 (TGL4, YKR089C, P36165); Phosphatidylglycerophosphatase GEP4, mitochondrial (GEP4, YHR100C, P38812); Taz1p (N1NWI7); Cld1p (N1P9W4); Mitochondrial distribution and morphology protein 35 (MDM35, YKL053C-A, O60200); Mitochondrial distribution and morphology protein 10 (MDM10, YAL010C, P18409); Maintenance of mitochondrial morphology protein 1 (MMM1, YLL006W, P41800); Mitochondrial distribution and morphology protein 34 (MDM34, YGL219C, P53083); Phosphatidate cytidylyltransferase, mitochondrial (TAM41, YGR046W, P53230); Protein UPS1, mitochondrial (UPS1, YLR193C, Q05776); Lysophosphatidic acid:oleoyl-CoA acyltransferase 1 (LOA1, YPR139C, Q06508); Mitochondrial distribution and morphology protein 12 (MDM12, YOL009C, Q92328)

Metabolites:
Coenzyme A; Glycerol 3-phosphate; Pyrophosphate; LPA(16:0/0:0); Cytidine triphosphate; Palmityl-CoA; Dihydroxyacetone phosphate; Cytidine monophosphate; NADPH; NADP; hexadec-2-enoyl-CoA; palmitoyl-CoA; hydron; water; phosphate; PA(16:0/16:1(9Z)); CL(10:0/14:1(9Z)/24:0/24:0); 1-MLCL(0:0/16:0/16:0/16:0); 2-MLCL(16:0/16:0/16:0/0:0); CDP-DG(10:0/14:1(9Z)); CDP-DG(24:0/24:0); PA(10:0/14:1(9Z)); PGP(16:0/16:0); PG(16:0/16:0); Glycerone phosphate